Methionine Metabolism in an organism or community that the file does not name
Subsystem of SRR9206360.asm1 (Gibbons-Lab/2021_microbiome_course_data), a genome-scale metabolic model of an organism or community that the file does not name. It holds 27 reactions and 21 genes.
The model file names no subsystems; reactions are grouped by the subsystem or pathway that their identifiers have in BiGG, VMH, KEGG or MetaCyc, so a group may be only a fragment of its pathway.

1. Acireductone dioxygenase (ARD_1), EC 1.13.11.54
   1,2-Dihydroxy-5-(methylthio)pent-1-en-3-one + O2 -> 4-Methylthio-2-oxobutanoate + Formate + H+  (cytosol)
   Rhea 24504, 24505; KEGG R07364; MetaNetX MNXR95227

2. Methionine transaminase (ARAT), EC 2.6.1.5, 2.6.1.57
   4-Methylthio-2-oxobutanoate + L-Glutamate <-> 2-Oxoglutarate + H+ + L-Methionine  (cytosol)
   Genes: k141_29_211 or k141_60_6
   Rhea 25796, 25797; KEGG R07396; MetaNetX MNXR95923

3. Methionine adenosyltransferase (METAT), EC 2.5.1.6
   ATP + H2O + L-Methionine -> S-Adenosyl-L-methionine + Phosphate + Diphosphate  (cytosol)
   Genes: k141_82_119 or (k141_100_16 and k141_82_119)
   Rhea 21080, 21081; KEGG R00177; MetaNetX MNXR101407

4. Cytosine 5 methyltransferase (CYTOM), EC 2.1.1.37
   S-Adenosyl-L-methionine + Cytosine <-> 5-Methylcytosine + S-Adenosyl-L-homocysteine + H+  (cytosol)
   MetaNetX MNXR97062

5. S-adenosylhomocysteine nucleosidase (AHCYSNS), EC 3.2.2.9
   S-Adenosyl-L-homocysteine + H2O -> Adenine + S-Ribosyl-L-homocysteine  (cytosol)
   Genes: k141_50_118
   Rhea 17805, 17806; KEGG R00194; MetaNetX MNXR95625

6. Adenosylhomocysteinase (AHCi), EC 3.3.1.1
   S-Adenosyl-L-homocysteine + H2O <-> Adenosine + L-Homocysteine  (cytosol)
   Genes: k141_14_317
   Rhea 21708, 21709; KEGG R00192; MetaNetX MNXR95492

7. Cystathionine beta synthase (CYSTS), EC 4.2.1.22
   L-Homocysteine + L-Serine -> L-Cystathionine + H2O  (cytosol)
   Genes: k141_14_32 or k141_42_9
   Rhea 10112, 10113; KEGG R01290; MetaNetX MNXR97019

8. Cystathionine g lyase (CYSTGL), EC 4.4.1.1
   L-Cystathionine + H2O -> 2-Oxobutanoate + L-Cysteine + Ammonium  (cytosol)
   Genes: k141_69_77 or k141_83_15
   Rhea 14005, 14006; KEGG R01001; MetaNetX MNXR97012

9. Metb1 (rev) (METB1), EC 2.5.1.48
   O Acetyl L homoserine + L-Cysteine <-> Acetate + L-Cystathionine + H+  (cytosol)
   Genes: k141_69_77 or k141_99_4
   Rhea 30931, 30932; KEGG R03217; MetaNetX MNXR95637

10. HCYSS2
   Acetate + H+ + L-Homocysteine + Sulfite + Oxidized thioredoxin -> O Acetyl L homoserine + Reduced thioredoxin + Thiosulfate  (cytosol)
   Genes: k141_83_15

11. O acetylhomoserine  thiol  lyase (AHSERL), EC 2.5.1.49
   O Acetyl L homoserine + Methanethiol -> Acetate + H+ + L-Methionine  (cytosol)
   Genes: k141_83_15 or (k141_42_9 and k141_99_4)
   Rhea 10048, 10049; KEGG R00651; MetaNetX MNXR95634

12. Methionine g lyase (METGL), EC 4.4.1.11
   H2O + L-Methionine -> 2-Oxobutanoate + Methanethiol + Ammonium  (cytosol)
   Genes: k141_83_15
   Rhea 23800, 23801; KEGG R00654; MetaNetX MNXR101474

13. Methionine oxidation (spontaneous) (METOX1s)
   Hydrogen peroxide + L-Methionine -> H2O + L-Methionine Sulfoxide  (cytosol)
   Genes: none (spontaneous)
   MetaNetX MNXR101479

14. L-methionine-S-oxide reductase (METSOXR1), EC 1.8.4.13, 1.8.4.14
   L-Methionine Sulfoxide + Reduced thioredoxin -> H2O + L-Methionine + Oxidized thioredoxin  (cytosol)
   Genes: k141_62_42 or k141_83_120 or (k141_101_54 and k141_79_47) or (k141_101_54 and k141_83_120) or (k141_62_42 and k141_79_47) or (k141_62_42 and k141_83_120)
   KEGG R02025; MetaNetX MNXR101484

15. Methionine oxidation 2 (spontaneous) (METOX2s)
   Hydrogen peroxide + L-Methionine -> H2O + L-methionine-R-sulfoxide  (cytosol)
   Genes: none (spontaneous)
   MetaNetX MNXR138590

16. L-methionine-R-sulfoxide reductase (METSOXR2), EC 1.8.4.14
   L-methionine-R-sulfoxide + Reduced thioredoxin -> H2O + L-Methionine + Oxidized thioredoxin  (cytosol)
   Genes: k141_62_42 or k141_83_120 or (k141_101_54 and k141_79_47) or (k141_101_54 and k141_83_120) or (k141_62_42 and k141_79_47) or (k141_62_42 and k141_83_120)
   KEGG R07608; MetaNetX MNXR138594

17. MS_1
   L-Homocysteine + 5 Methyltetrahydropteroyltri L glutamate C25H36N8O12 <-> Tetrahydropteroyltri L glutamate C24H34N8O12 + L-Methionine  (cytosol)
   Genes: k141_75_347

18. O acetylhomoserine  thiol  lyase (AHSERL2), EC 2.5.1.49
   O Acetyl L homoserine + Hydrogen sulfide -> Acetate + H+ + L-Homocysteine  (cytosol)
   Genes: k141_83_15 or k141_99_4
   Rhea 27822, 27823; KEGG R01287; MetaNetX MNXR95631

19. Homocysteine S-methyltransferase (HCYSMT), EC 2.1.1.10
   S-Adenosyl-L-methionine + L-Homocysteine -> S-Adenosyl-L-homocysteine + H+ + L-Methionine  (cytosol)
   Genes: k141_50_113 or k141_79_5
   Rhea 21820, 21821; KEGG R00650; MetaNetX MNXR100577

20. Methionine synthase (METS), EC 2.1.1.13
   5-Methyltetrahydrofolate + L-Homocysteine -> H+ + L-Methionine + 5,6,7,8-Tetrahydrofolate  (cytosol)
   Genes: k141_79_5
   Rhea 11172, 11173; KEGG R00946; MetaNetX MNXR101481

21. O succinylhomoserine lyase  H2S (SHSL2), EC 2.5.1.-, 2.5.1.48
   Hydrogen sulfide + O-Succinyl-L-homoserine <-> L-Homocysteine + Succinate + H+  (cytosol)
   Genes: k141_83_15 or k141_99_4
   Rhea 27826, 27827; KEGG R01288; MetaNetX MNXR104382

22. O-succinylhomoserine lyase (H2S) (SHSL2r), EC 2.5.1.-, 2.5.1.48
   Hydrogen sulfide + O-Succinyl-L-homoserine <-> H+ + L-Homocysteine + Succinate  (cytosol)
   Genes: k141_83_15 or k141_99_4
   Rhea 27826, 27827; KEGG R01288; MetaNetX MNXR104382

23. Cystathionine b-lyase (CYSTL), EC 4.4.1.8
   L-Cystathionine + H2O -> L-Homocysteine + Ammonium + Pyruvate  (cytosol)
   Genes: k141_40_46 or k141_43_15 or k141_69_77 or k141_83_15
   Rhea 13965, 13966; KEGG R01286; MetaNetX MNXR96469

24. O-succinylhomoserine lyase (L-cysteine) (SHSL1), EC 2.5.1.48
   L-Cysteine + O-Succinyl-L-homoserine -> L-Cystathionine + H+ + Succinate  (cytosol)
   Genes: k141_69_77 or k141_83_15 or k141_99_4
   Rhea 20397, 20398; KEGG R03260; MetaNetX MNXR104380

25. Homoserine O trans acetylase (HSERTA), EC 2.3.1.31
   Acetyl-CoA + L-Homoserine -> O Acetyl L homoserine + CoA  (cytosol)
   Genes: k141_60_4 or k141_83_15
   Rhea 13701, 13702; KEGG R01776; MetaNetX MNXR100736

26. Homoserine O-succinyltransferase (HSST), EC 2.3.1.46
   L-Homoserine + Succinyl-CoA -> CoA + O-Succinyl-L-homoserine  (cytosol)
   Genes: k141_60_4
   Rhea 22008, 22009; KEGG R01777; MetaNetX MNXR100741

27. O succinylhomoserine lyase  elimination   reversible (SHSL4r), EC 2.5.1.48, 4.2.99.9
   H2O + O-Succinyl-L-homoserine -> 2-Oxobutanoate + H+ + Ammonium + Succinate  (cytosol)
   Genes: k141_99_4
   KEGG R00999; MetaNetX MNXR104384

Genes: k141_50_118, k141_14_317, k141_83_15, k141_42_9, k141_99_4, k141_29_211, k141_60_6, k141_69_77, k141_40_46, k141_43_15, k141_14_32, k141_50_113, k141_79_5, k141_60_4, k141_82_119, k141_100_16, k141_62_42, k141_83_120, k141_101_54, k141_79_47, k141_75_347